One subsystem of Recon1_RPMI1640_FVA (opencobra/cobratoolbox), a genome-scale metabolic model of Homo sapiens: 15 reactions and 13 genes.

1. N-Acetylneuraminate 9-phosphate pyruvate-lyase (pyruvate-phosphorylating)
   H2O + D-Mannose 6-phosphate + Phosphoenolpyruvate → 2-keto-3-deoxy-D-glycero-D-galactononic acid 9-phosphate + Phosphate  (cytosol)
   Genes: NANS

2. 2-keto-3deoxy-D-glycero-D-galactononic acid phosphohydrolase
   H2O + 2-keto-3-deoxy-D-glycero-D-galactononic acid 9-phosphate → 2-keto-3-deoxy-D-glycero-D-galactononic acid + Phosphate  (cytosol)

3. N-acetylglucosamine 2-epimerase, EC 5.1.3.8
   N-Acetyl-D-mannosamine → N-Acetyl-D-glucosamine  (cytosol)
   Genes: RENBP

4. N-acetylglucosamine kinase, EC 2.7.1.59
   N-Acetyl-D-glucosamine + ATP C10H12N5O13P3 → N-Acetyl-D-glucosamine 6-phosphate + ADP C10H12N5O10P2 + H+  (cytosol)
   Genes: NAGK

5. Phosphoacetylglucosamine mutase, EC 5.4.2.3
   N-Acetyl-D-glucosamine 6-phosphate → N-Acetyl-D-glucosamine 1-phosphate  (cytosol)
   Genes: PGM3

6. UDP-N-acetylglucosamine diphosphorylase, EC 2.7.7.23
   N-Acetyl-D-glucosamine 1-phosphate + H+ + UTP C9H11N2O15P3 → Diphosphate + UDP-N-acetyl-D-glucosamine  (cytosol)
   Genes: (UAP1) or (UAP1L1)

7. UAG2EMAi
   H2O + UDP-N-acetyl-D-glucosamine → N-Acetyl-D-mannosamine + H+ + UDP C9H11N2O12P2  (cytosol)
   Genes: GNE

8. N-acetyl-D-mannosamine kinase, EC 2.7.1.60
   N-Acetyl-D-mannosamine + ATP C10H12N5O13P3 → N-Acetyl-D-mannosamine 6-phosphate + ADP C10H12N5O10P2 + H+  (cytosol)
   Genes: (GNE) or (NAGK)

9. N-Acetylneuraminate 9-phosphate pyruvate-lyase (pyruvate-phosphorylating), EC 2.5.1.57
   N-Acetyl-D-mannosamine 6-phosphate + H2O + Phosphoenolpyruvate → N-Acetylneuraminate 9-phosphate + Phosphate  (cytosol)
   Genes: NANS

10. N-Acetylneuraminate 9-phosphate phosphohydrolase, EC 3.1.3.29
   N-Acetylneuraminate 9-phosphate + H2O → N-Acetylneuraminate + Phosphate  (cytosol)

11. ACNMLr
   N-Acetylneuraminate → N-Acetyl-D-mannosamine + Pyruvate  (cytosol)

12. N-acetylglucosamine-6-phosphate deacetylase, EC 3.5.1.25
   N-Acetyl-D-glucosamine 6-phosphate + H2O → Acetate + D-Glucosamine 6-phosphate  (cytosol)
   Genes: AMDHD2

13. ACGAM6PSi
   Acetyl-CoA + D-Glucosamine 6-phosphate → N-Acetyl-D-glucosamine 6-phosphate + CoA + H+  (cytosol)
   Genes: GNPNAT1

14. Glucosamine-6-phosphate deaminase, EC 3.5.99.6
   D-Glucosamine 6-phosphate + H2O → D-Fructose 6-phosphate + Ammonium  (cytosol)
   Genes: (GNPDA2) or (GNPDA1)

15. Glutamine-fructose-6-phosphate transaminase, EC 2.6.1.16
   D-Fructose 6-phosphate + gln-L → D-Glucosamine 6-phosphate + glu-L  (cytosol)
   Genes: (GFPT1) or (GFPT2)

Subsystem: Aminosugar Metabolism